Folate Metabolism in an organism or community that the file does not name
Subsystem of TgondiiRH (maureencarey/paradigm), a genome-scale metabolic model of an organism or community that the file does not name. It holds 10 reactions.
The model file names no subsystems; reactions are grouped by the subsystem or pathway that their identifiers have in BiGG, VMH, KEGG or MetaCyc, so a group may be only a fragment of its pathway.

1. Formimidoyltransferase cyclodeaminase reversible (FTCD), EC 4.3.1.4
   5-Formiminotetrahydrofolate + 2 H+ -> 5,10-Methenyltetrahydrofolate + Ammonium  (cytosol)
   Rhea 22737, 22736; KEGG R02302; MetaNetX MNXR99667

2. Methenyltetrahydrofolate cyclohydrolase (MTHFC), EC 3.5.4.9
   H2O + 5,10-Methenyltetrahydrofolate <-> 10-Formyltetrahydrofolate + H+  (cytosol)
   Rhea 23703, 23700; KEGG R01655; MetaNetX MNXR101748

3. Tetrahydrofolate aminomethyltransferase (THFAT), EC 2.1.2.10
   H2O + 5,10-Methenyltetrahydrofolate -> 5-Formyltetrahydrofolate + H+  (cytosol)
   Rhea 34768, 34769; KEGG R02300; MetaNetX MNXR99614

4. 5-Formyltetrahydrofolate:L-Glutamate N-Formiminotransferase (HMR_9726)
   5-Formyltetrahydrofolate + L_Glutamate -> N-Formimidoyl-L-glutamate + 5,6,7,8-Tetrahydrofolate  (cytosol)

5. Formate-tetrahydrofolate ligase (FTHFLi), EC 6.3.4.3
   ATP + Formate + 5,6,7,8-Tetrahydrofolate -> 10-Formyltetrahydrofolate + ADP + Phosphate  (cytosol)
   Rhea 20224, 20222; KEGG R00943; MetaNetX MNXR99672

6. Glycine Cleavage System (GLYCL), EC 2.1.2.10, 1.8.1.4, 1.4.4.2
   Glycine + Nicotinamide adenine dinucleotide + 5,6,7,8-Tetrahydrofolate -> CO2 + 5,10-Methylenetetrahydrofolate + Nicotinamide adenine dinucleotide - reduced + Ammonium  (cytosol)
   Rhea 27760, 27759; KEGG R01221; MetaNetX MNXR100330

7. 5 10 methylenetetrahydrofolatereductase  NADPH (MTHFR3), EC 1.5.1.20
   2 H+ + 5,10-Methylenetetrahydrofolate + Nicotinamide adenine dinucleotide phosphate - reduced -> 5-Methyltetrahydrofolate + Nicotinamide adenine dinucleotide phosphate  (cytosol)
   Rhea 19818, 19817; KEGG R01224; MetaNetX MNXR101752

8. Methylenetetrahydrofolate dehydrogenase (NADP) (MTHFD), EC 1.5.1.5
   5,10-Methylenetetrahydrofolate + Nicotinamide adenine dinucleotide phosphate <-> 5,10-Methenyltetrahydrofolate + Nicotinamide adenine dinucleotide phosphate - reduced  (cytosol)
   Rhea 22812, 22813; KEGG R01220; MetaNetX MNXR101749

9. 5,10-methylenetetrahydrofolate reductase (NADH) (MTHFR2), EC 1.5.1.20
   2 H+ + 5,10-Methylenetetrahydrofolate + Nicotinamide adenine dinucleotide - reduced -> 5-Methyltetrahydrofolate + Nicotinamide adenine dinucleotide  (cytosol)
   Rhea 19823, 19824; KEGG R07168; MetaNetX MNXR101751

10. 5,10-methylenetetrahydrofolate reductase (NADH) (MTHFR2_1), EC 1.5.1.20
   H+ + 5,10-Methylenetetrahydrofolate + Nicotinamide adenine dinucleotide - reduced -> 5-Methyltetrahydrofolate + Nicotinamide adenine dinucleotide  (cytosol)
   Rhea 19823, 19824; KEGG R07168; MetaNetX MNXR101751